AGORA2 Enterococcus faecalis B1385: Lysine metabolism
Organism: Enterococcus faecalis B1385
7 reactions and 6 genes.

- L-Aspartate 4-semialdehyde + Pyruvate <=> 4-hydroxy-tetrahydrodipicolinate + H2O + H+ in the cytosol. 4-hydroxy-tetrahydrodipicolinate synthase, encoded by 1151212.3.1953.peg.
- 4-hydroxy-tetrahydrodipicolinate + H+ + NADH <=> H2O + NAD+ + 2,3,4,5-Tetrahydrodipicolinate in the cytosol. 4-hydroxy-tetrahydrodipicolinate reductase, encoded by 1151212.3.1596.peg.
- L-glutamate + H2O + H+ + 2,3,4,5-Tetrahydrodipicolinate => LL-2,6-Diaminoheptanedioate + 2-Oxoglutarate in the cytosol. L,L-diaminopimelate aminotransferase (irreversible), encoded by 1151212.3.2001.peg.
- LL-2,6-Diaminoheptanedioate <=> meso-2,6-Diaminoheptanedioate in the cytosol. diaminopimelate epimerase (EC 5.1.1.7), encoded by QAM_RS17510.
- 2-Oxoglutarate + N6-Acetyl-LL-2,6-diaminoheptanedioate <=> N Acetyl L 2 amino 6 oxopimelate + L-glutamate in the cytosol. Acetyl-L,L-diaminopimelate aminotransferase (EC 2.6.1.-), encoded by 1151212.3.2000.peg.
- H2O + N6-Acetyl-LL-2,6-diaminoheptanedioate => LL-2,6-Diaminoheptanedioate + Acetate in the cytosol. N-acetyl-L,L-diaminopimelate deacetylase irreversible, encoded by 1151212.3.2656_17.peg.
- H+ + L-lysine => 1,5-Diaminopentane + CO2 in the cytosol. lysine decarboxylase (EC 4.1.1.18), no gene assigned.